Tyrosine metabolism in an organism or community that the file does not name
Subsystem of PR_BF_Cellulose (itsamit/BovineGut), a genome-scale metabolic model of an organism or community that the file does not name. It holds 3 reactions and 3 genes.
The model file names no subsystems; reactions are grouped by the subsystem or pathway that their identifiers have in BiGG, VMH, KEGG or MetaCyc, so a group may be only a fragment of its pathway.

- 3,4-Dihydroxyphenylethyleneglycol + NAD ⇌ 3,4-Dihydroxymandelaldehyde + NADH + H+ in the c0bf. 3,4-Dihydroxyphenylethyleneglycol:NAD+ oxidoreductase (EC 1.1.1.1), encoded by fig|6666666.1032887.peg.578 or fig|6666666.1032887.peg.3597.
- H2O + L-Tyrosine → NH3 + Pyruvate + Phenol in the c0bf. L tyrosine phenol lyase deaminating pyruvate forming (EC 4.1.99.2), encoded by unknown gene.
- Tyramine + S-Adenosyl-L-methionine ⇌ N-Methyltyramine + S-Adenosyl-homocysteine + H+ in the c0pr. S-Adenosyl-L-methionine:tyramine N-methyltransferase (EC 2.1.1.27), encoded by fig|6666666.670881.peg.1148.

Genes: fig|6666666.1032887.peg.578, fig|6666666.1032887.peg.3597, fig|6666666.670881.peg.1148